One subsystem of AGORA2 Pseudomonas aeruginosa DQ8, a genome-scale metabolic model of Pseudomonas aeruginosa DQ8, version 2.01: 17 reactions and 14 genes.
Reactions are grouped by the subsystem they have in other AGORA2 strains.

1. 1-deoxy-D-xylulose 5-phosphate synthase, EC 4.1.3.37
   Glyceraldehyde 3-phosphate + proton + Pyruvate -> Carbon dioxide + 1-deoxy-D-xylulose 5-phosphate  (cytoplasm)
   Genes: 1211113.3.838.peg
   MetaNetX MNXR55306

2. 1-deoxy-D-xylulose reductoisomerase, reversible, EC 1.1.1.267
   1-deoxy-D-xylulose 5-phosphate + proton + Nicotinamide adenine dinucleotide phosphate - reduced <-> 2-C-methyl-D-erythritol 4-phosphate + Nicotinamide adenine dinucleotide phosphate  (cytoplasm)
   Genes: B350_RS0128840 or WP_003158292.1
   MetaNetX MNXR1818

3. 2-C-methyl-D-erythritol 4-phosphate cytidylyltransferase, EC 2.7.7.60
   2-C-methyl-D-erythritol 4-phosphate + CTP + proton -> 4-(cytidine 5-diphospho)-2-C-methyl-D-erythritol + Diphosphate  (cytoplasm)
   Genes: WP_003092359.1 or B350_RS0102035
   MetaNetX MNXR69431

4. 4-(cytidine 5-diphospho)-2-C-methyl-D-erythritol kinase, EC 2.7.1.148
   4-(cytidine 5-diphospho)-2-C-methyl-D-erythritol + ATP -> 2-phospho-4-(cytidine 5-diphospho)-2-C-methyl-D-erythritol + ADP + proton  (cytoplasm)
   Genes: B350_RS0101875
   MetaNetX MNXR1102

5. 2-C-methyl-D-erythritol 2,4-cyclodiphosphate synthase, EC 4.6.1.12
   2-phospho-4-(cytidine 5-diphospho)-2-C-methyl-D-erythritol -> 2-C-methyl-D-erythritol 2,4-cyclodiphosphate + CMP  (cytoplasm)
   Genes: B350_RS0102065 or WP_003098560.1
   MetaNetX MNXR3474

6. 2C-methyl-D-erythritol 2,4 cyclodiphosphate dehydratase, EC 1.17.7.1
   2-C-methyl-D-erythritol 2,4-cyclodiphosphate + Nicotinamide adenine dinucleotide - reduced -> 1-hydroxy-2-methyl-2-(E)-butenyl 4-diphosphate + Water + Nicotinamide adenine dinucleotide  (cytoplasm)
   Genes: B350_RS0130165
   MetaNetX MNXR55700

7. 1-hydroxy-2-methyl-2-(E)-butenyl 4-diphosphate reductase (dmpp), EC 1.17.1.2
   1-hydroxy-2-methyl-2-(E)-butenyl 4-diphosphate + proton + Nicotinamide adenine dinucleotide - reduced -> Dimethylallyl diphosphate + Water + Nicotinamide adenine dinucleotide  (cytoplasm)
   Genes: WP_003094724.1 or B350_RS0111355
   MetaNetX MNXR68731

8. Dimethylallyl-diphosphate:aspulvinone-E dimethylallyltransferase
   Aspulvinone E + 2 Dimethylallyl diphosphate <-> Aspulvinone H + 2 Diphosphate  (cytoplasm)
   Genes: B350_RS0118145

9. 4-hydroxy-3-methylbut-2-enyl diphosphate reductase (NADP), reversible, EC 1.17.1.2
   1-hydroxy-2-methyl-2-(E)-butenyl 4-diphosphate + proton + Nicotinamide adenine dinucleotide phosphate - reduced <-> Dimethylallyl diphosphate + Water + Nicotinamide adenine dinucleotide phosphate  (cytoplasm)
   Genes: B350_RS0111355 or WP_003094724.1
   MetaNetX MNXR71767

10. dimethylallyl-diphosphate:leachianone-G 2-dimethylallyltransferase
   Dimethylallyl diphosphate + Leachianone G <-> Diphosphate + Sophoraflavanone G  (cytoplasm)
   Genes: B350_RS0127535

11. 1-hydroxy-2-methyl-2-(E)-butenyl 4-diphosphate reductase (ipdp), EC 1.17.1.2
   1-hydroxy-2-methyl-2-(E)-butenyl 4-diphosphate + proton + Nicotinamide adenine dinucleotide - reduced -> Water + Isopentenyl diphosphate + Nicotinamide adenine dinucleotide  (cytoplasm)
   Genes: WP_003094724.1 or B350_RS0111355
   MetaNetX MNXR55660

12. all-trans-Heptaprenyltransferase, EC 2.5.1.90
   all-trans-Heptaprenyl diphosphate + Isopentenyl diphosphate -> all-trans-Octaprenyl diphosphate + Diphosphate  (cytoplasm)
   MetaNetX MNXR74518

13. trans-hexaprenyltranstransferase, EC 2.5.1.30
   all-trans-Hexaprenyl diphosphate + Isopentenyl diphosphate -> all-trans-Heptaprenyl diphosphate + Diphosphate  (cytoplasm)
   MetaNetX MNXR69238

14. Hexaprenyl-pyrophosphate-synthase, EC 2.5.1.83
   Farnesyl diphosphate + 3 Isopentenyl diphosphate -> all-trans-Hexaprenyl diphosphate + 3 Diphosphate  (cytoplasm)
   MetaNetX MNXR57406

15. isopentenyl-diphosphateNAD(P)+ oxidoreductase, EC 1.17.1.2
   1-hydroxy-2-methyl-2-(E)-butenyl 4-diphosphate + proton + Nicotinamide adenine dinucleotide phosphate - reduced -> Water + Isopentenyl diphosphate + Nicotinamide adenine dinucleotide phosphate  (cytoplasm)
   Genes: B350_RS0111355 or WP_003094724.1
   MetaNetX MNXR57060

16. S-prenyl-L-cysteine:oxygen oxidoreductase
   Water + O2 + Prenyl-L-cysteine -> L-cysteine + Hydrogen peroxide + Prenal  (cytoplasm)
   Genes: WP_003116145.1

17. solanesyl-diphosphate:4-hydroxybenzoate nonaprenyltransferase
   4-hydroxybenzoate + all-trans-Nonaprenyl diphosphate; solanesyl diphosphate <-> Nonaprenyl-4-hydroxybenzoate + Diphosphate  (cytoplasm)
   Genes: B350_RS0118145

Subsystem: Terpenoid backbone biosynthesis